Phospholipid Biosynthesis in an organism or community that the file does not name
Subsystem of pichia (ISCB-Academy/ISCB-Academy-Tutorial-Community-Modelling), a genome-scale metabolic model of an organism or community that the file does not name. It holds 6 reactions and 3 genes.

- CDPcholine + 0.01 1,2-Diacylglycerol -> H+ + CMP + 0.01 Phosphatidylcholine in the cytoplasm. diacylglycerol cholinephosphotransferase,, encoded by PICST_40464.
- 0.028 Hexanoyl-CoA + 0.023 Octanoyl-CoA + 0.019 Decanoyl-CoA (n-C10:0CoA) + 0.115 Dodecanoyl-CoA (n-C12:0CoA) + 0.058 Tetradecanoyl-CoA (n-C14:0CoA) + 0.18 Palmitoyl-CoA (n-C16:0CoA) + 0.078 Hexadecenoyl coA + 0.035 Stearoyl-CoA (n-C18:0CoA) + 0.315 octadecenoyl-coA + 0.094 Octadecynoyl-CoA-n-C182CoA + 0.012 Octadecatrienoyl-CoA + 0.011 Icosapentaenoyl-CoA + 0.01 Docosanoyl-CoA + 0.01 acyl-glycerophosphocholine -> CoA + 0.01 Phosphatidylcholine in the cytoplasm. Lyso-phosphatidylcholine acyltransferase acyltransferase, encoded by PICST_89421.
- S-Adenosyl-L-methionine + 0.01 Phosphatidyl-N-methylethanolamine -> H+ + S-Adenosyl-L-homocysteine + 0.01 Phosphatidyl-N-dimethylethanolamine in the cytoplasm. methylene-fatty-acyl-phospholipid synthase,, no gene assigned.
- S-Adenosyl-L-methionine + 0.01 Phosphatidyl-N-dimethylethanolamine -> H+ + S-Adenosyl-L-homocysteine + 0.01 Phosphatidylcholine in the cytoplasm. Phosphatidyl-N-methylethanolamine N-methyltransferase,, no gene assigned.
- H2O + 1D-myo-Inositol 1-phosphate -> Phosphate + myo-Inositol in the cytoplasm. myo-inositol 1-phosphatase (EC 3.1.3.25), encoded by PICST_63274.
- H2O + 0.01 Phosphatidylglycerophosphate -> Phosphate + 0.01 Phosphatidylglycerol in the mitochondrion. phosphatidylglycerol phosphate phosphatase A, , mitochondrial, no gene assigned.